AGORA2 Escherichia coli EC4196: Flavonoid, isoflavonoid, and polyphenol metabolism
Organism: Escherichia coli EC4196
24 reactions and 21 genes.

1. S-Adenosyl-L-methionine:zymosterol C-methyltransferase
   S-Adenosyl-L-methionine + zymosterol <-> S-Adenosyl-L-homocysteine + Fecosterol + H+  (cytosol)
   Genes: WP_000816232.1 or ECEC4196_RS08450

2. S-Adenosyl-L-methionine: Cycloartenol Methyltransferase
   S-Adenosyl-L-methionine + Cycloartenol <-> 24-Methylenecycloartanol + S-Adenosyl-L-homocysteine + H+  (cytosol)
   Genes: WP_000816232.1 or ECEC4196_RS08450

3. S-Adenosyl-L-methionine:cytochrome-c-L-lysine N6-methyltransferase
   Protein N6,N6-dimethyl-L-lysine + S-Adenosyl-L-methionine <-> Protein N6,N6,N6-trimethyl-L-lysine + S-Adenosyl-L-homocysteine  (cytosol)
   Genes: ECEC4196_RS11510

4. S-Adenosyl-L-methionine:calmodulin-L-lysine N6-methyltransferase
   S-Adenosyl-L-methionine + Calmodulin L-lysine <-> S-Adenosyl-L-homocysteine + Calmodulin N6-methyl-L-lysine + H+  (cytosol)
   Genes: ECEC4196_RS11510

5. S-adenosyl-L-methionine:16-methoxy-2,3-dihydro-3-hydroxytabersonine N-methyltransferase
   16-Methoxy-2,3-dihydro-3-hydroxytabersonine + S-Adenosyl-L-methionine <-> S-Adenosyl-L-homocysteine + Deacetoxyvindoline + H+  (cytosol)
   Genes: ECEC4196_RS24885 or WP_000805473.1

6. S-Adenosyl-L-methionine:5,7,4-trihydroxyflavone 4-O-methyltransferase
   S-Adenosyl-L-methionine + Apigenin <-> Acacetin + S-Adenosyl-L-homocysteine + H+  (cytosol)
   Genes: ECEC4196_RS15460 or WP_000098902.1

7. hydroxycinnamoyl-CoA:anthocyanidin 3,5-diglucoside 5-O-glucoside-6-O-hydroxycinnamoyltransferase
   Caffeoyl-CoA + Pelargonidin 3,5-di-beta-D-glucoside <-> CoA + H+ + Pelargonidin 3-glucoside 5-caffeoylglucoside  (cytosol)
   Genes: ECEC4196_RS03715

8. hydroxycinnamoyl-CoA:anthocyanidin 3,5-diglucoside 5-O-glucoside-6-O-hydroxycinnamoyltransferase
   Caffeoyl-CoA + Delphinidin 3,5-diglucoside <-> CoA + Delphinidin 3-glucoside 5-caffoyl-glucoside + H+  (cytosol)
   Genes: ECEC4196_RS03715

9. hydroxycinnamoyl-CoA:anthocyanidin 3,5-diglucoside 5-O-glucoside-6-O-hydroxycinnamoyltransferase
   4-coumaroyl-CoA(4-) + Pelargonidin 3,5-di-beta-D-glucoside <-> Pelargonidin 3-O-beta-D-glucoside 5-O-(6-coumaroyl-beta-D-glucoside) + CoA  (cytosol)
   Genes: ECEC4196_RS03715

10. hydroxycinnamoyl-CoA:anthocyanidin 3,5-diglucoside 5-O-glucoside-6-O-hydroxycinnamoyltransferase
   4-coumaroyl-CoA(4-) + Delphinidin 3,5-diglucoside <-> Delphinidin 3-O-beta-D-glucoside 5-O-(6-coumaroyl-beta-D-glucoside) + CoA  (cytosol)
   Genes: ECEC4196_RS03715

11. hydroxycinnamoyl-CoA:anthocyanidin 3,5-diglucoside 5-O-glucoside-6-O-hydroxycinnamoyltransferase
   Caffeoyl-CoA + Cyanin <-> Cyanidin 3-glucoside 5-caffeoylglucoside + CoA + H+  (cytosol)
   Genes: ECEC4196_RS03715

12. hydroxycinnamoyl-CoA:anthocyanidin 3,5-diglucoside 5-O-glucoside-6-O-hydroxycinnamoyltransferase
   4-coumaroyl-CoA(4-) + Cyanin <-> Cyanidin 3-O-beta-D-glucoside 5-O-(6-coumaroyl-beta-D-glucoside) + CoA  (cytosol)
   Genes: ECEC4196_RS03715

13. Kievitone-hydrate hydro-lyase
   Kievitone hydrate <-> H2O + Kievitone  (cytosol)
   Genes: ECEC4196_RS17325

14. 4-Methylumbelliferyl-acetate acylhydrolase
   4-Methylumbelliferyl acetate + H2O <-> Acetate + H+ + Hymecromone  (cytosol)
   Genes: WP_000801803.1 or ECEC4196_RS23060

15. Malonyl-CoA:anthranilate N-malonyltransferase
   anthranilate + Malonyl-CoA <-> CoA + N-Malonylanthranilate  (cytosol)
   Genes: ECEC4196_RS24740 or WP_001186649.1

16. (R)-mandelate:NAD+ 2-oxidoreductase
   NAD+ + (R)-Mandelate <-> Benzoylformate + H+ + NADH  (cytosol)
   Genes: ECEC4196_RS05560 or WP_000799956.1

17. Orsellinate carboxy-lyase
   H+ + Orsellinate <-> CO2 + Orcinol  (cytosol)
   Genes: WP_000863205.1

18. quercetin:oxygen 2,3-oxidoreductase (decyclizing)
   O2 + Quercetin <-> 2-Protocatechoylphloroglucinolcarboxylate + carbon monoxide  (cytosol)
   Genes: WP_000639806.1

19. (R)-(+)-Citronellal:NAD+ Oxidoreductase
   H2O + NAD+ + (R)-(+)-Citronellal <-> Citronellate + 2 H+ + NADH  (cytosol)
   Genes: ECEC4196_RS05560 or WP_000799956.1

20. (S)-(-)-Citronellal:NAD+ Oxidoreductase
   H2O + NAD+ + (S)-3,7-Dimethyloct-6-enal <-> Citronellate + 2 H+ + NADH  (cytosol)
   Genes: ECEC4196_RS05560 or WP_000799956.1

21. thiomorpholine-3-carboxylate:NADP+ 5,6-oxidoreductase
   NADP+ + Thiomorpholine 3-carboxylate <-> 3,4-Dehydrothiomorpholine-3-carboxylate + H+ + NADPH  (cytosol)
   Genes: ECEC4196_RS20895 or WP_001028088.1

22. thiomorpholine-3-carboxylate:NAD+ 5,6-oxidoreductase
   NAD+ + Thiomorpholine 3-carboxylate <-> 3,4-Dehydrothiomorpholine-3-carboxylate + H+ + NADH  (cytosol)
   Genes: ECEC4196_RS20895 or WP_001028088.1

23. violaxanthin-neoxanthin isomerase (epoxide-opening)
   Violaxanthin <-> Neoxanthin  (cytosol)
   Genes: ECEC4196_RS00450 or ECEC4196_RS21760

24. violaxanthin-neoxanthin isomerase (epoxide-opening)
   9-cis-Neoxanthin <-> 9-cis-Violaxanthin  (cytosol)
   Genes: ECEC4196_RS00450 or ECEC4196_RS21760